One subsystem of Ylipolytica (BioSystemsUM/merlinv4_paper), a genome-scale metabolic model of Yarrowia lipolytica CLIB122: 3 reactions and 7 genes.

- H + Nicotinamide adenine dinucleotide phosphate reduced + O2 + Decanoate n C100 => H2O + NADP+ + omega-hydroxy-decanoate in the cytoplasm. decanoate hydroxylase, encoded by YALI0E25982g and YALI0D04422g.
- O2 + omega-hydroxy-decanoate => Hydrogen_peroxide + omega-oxo-decanoate in the cytoplasm. Fatty alcohol oxidase (decanoate), encoded by YALI0B14014g.
- H2O + NAD+ + omega-oxo-decanoate => H + Nicotinamide adenine dinucleotide reduced + Decanedioate in the cytoplasm. Aldehyde dehydrogenase (hydroxy-decanoate), encoded by YALI0B01298g and YALI0E15400g and YALI0A17875g and YALI0F23793g.

Genes: YALI0B01298g, YALI0E15400g, YALI0A17875g, YALI0F23793g, YALI0B14014g, YALI0E25982g, YALI0D04422g

Subsystem: Dicarboxylic acid biosynthesis (C10DCA)